Pentose and glucuronate interconversions in Mycobacterium canettii CIPT 140060008
Subsystem of Path2Models BMID000000142460, a genome-scale metabolic model of Mycobacterium canettii CIPT 140060008. It holds 4 reactions and 4 genes.
The model assigns no subsystems; reactions are grouped by the KEGG pathway of their KEGG reaction, so a group may be only a fragment of its pathway. Arrows are two-way because the pipeline did not curate directions.

1. D-Ribulose-5-phosphate 3-epimerase (MNXR4653_i), EC 5.1.3.1
   D-xylulose 5-phosphate(2-) <-> D-ribulose 5-phosphate(2-)  (intracellular)
   Genes: BN44_11584

2. ATP:D-xylulose 5-phosphotransferase (MNXR35620_i), EC 2.7.1.17
   H(+) + D-xylulose 5-phosphate(2-) + ADP <-> ATP + D-Xylulose  (intracellular)
   Genes: BN44_10807

3. UTP:alpha-D-glucose-1-phosphate uridylyltransferase (MNXR37123_i), EC 2.7.7.9
   H(+) + diphosphate(3-) + UDP-D-glucose(2-) <-> H(+) + UTP (3-) + alpha-D-glucose 1-phosphate(2-)  (intracellular)
   Genes: BN44_11105

4. UDP-glucose:NAD+ 6-oxidoreductase (MNXR24865_i), EC 1.1.1.22
   H2O + UDP-D-glucose(2-) + 2 NAD(+) <-> 3 H(+) + 2 NADH(2-) + UDP-alpha-D-glucuronate(3-)  (intracellular)
   Genes: BN44_10361